One subsystem of Path2Models BMID000000142309, a genome-scale metabolic model of Helicobacter cinaedi ATCC BAA-847: 7 reactions and 7 genes.
The model assigns no subsystems; reactions are grouped by the KEGG pathway of their KEGG reaction, so a group may be only a fragment of its pathway. Arrows are two-way because the pipeline did not curate directions.

1. Hydrogen selenide:NADP+ oxidoreductase, EC 1.8.1.2, 1.8.1.9
   2 H(+) + 3 H2O + 3 NADP(+) + hydrogen selenide <-> 5 H(+) + selenous acid + 3 NADPH  (intracellular)
   Genes: HCBAA847_0049 or HCBAA847_1712
   KEGG R03596

2. ATP:selenide, water phosphotransferase, EC 2.7.9.3
   H2O + ATP + hydrogen selenide <-> H(+) + selenophosphate + AMP + phosphate  (intracellular)
   Genes: HCBAA847_1089
   KEGG R03595

3. selenophosphate:L-seryl-tRNASec selenium transferase, EC 2.9.1.1
   H(+) + phosphate + L-selenocysteinyl-tRNA(Sec) <-> selenophosphate + L-seryl-tRNA(Sec)  (intracellular)
   Genes: HCBAA847_1887
   KEGG R08219

4. Selenomethionine:tRNAMet ligase (AMP-forming), EC 6.1.1.10
   diphosphate(3-) + AMP + Sem-tRNA(Met) <-> L-selenomethionine + ATP + tRNA(Met)  (intracellular)
   Genes: HCBAA847_0444
   KEGG R04773

5. 5-methyltetrahydropteroyltri-L-glutamate:L-selenohomocysteine Se-methyltransferase, EC 2.1.1.13, 2.1.1.14
   5 H(+) + L-selenomethionine + tetrahydropteroyltri-L-glutamate(4-) <-> 5 H(+) + selenohomocysteine + 5-methyltetrahydropteroyltri-L-glutamate(4-)  (intracellular)
   Genes: HCBAA847_1945
   KEGG R09365

6. Selenocystathionine L-homocysteine-lyase (deaminating), EC 4.4.1.8
   2 H(+) + NH4(+) + pyruvate + selenohomocysteine <-> 2 H(+) + L-selenocystathionine + H2O  (intracellular)
   Genes: HCBAA847_0795
   KEGG R04941

7. methaneselenol:NADP+ oxidoreductase, EC 1.8.1.9
   2 H2O + 2 NADP(+) + methylselenol <-> 2 H(+) + Methylselenic acid + 2 NADPH  (intracellular)
   Genes: HCBAA847_0049 or HCBAA847_1712
   KEGG R09372

Genes: HCBAA847_0049, HCBAA847_1712, HCBAA847_1089, HCBAA847_0444, HCBAA847_1887, HCBAA847_0795, HCBAA847_1945

Subsystem: Selenocompound metabolism